One subsystem of EMBL GEMs Staphylococcus lentus F1142, a genome-scale metabolic model of Staphylococcus lentus F1142: 3 reactions and 6 genes.
The model file names no subsystems; reactions are grouped by the subsystem or pathway that their identifiers have in BiGG, VMH, KEGG or MetaCyc, so a group may be only a fragment of its pathway.

1. Glutamine synthetase, EC 6.3.1.2
   ATP + L-Glutamate + Ammonium -> ADP + L-Glutamine + H+ + Phosphate  (cytosol)
   Genes: glnA

2. Glutamate synthase  NADH2, EC 1.4.1.14
   2-Oxoglutarate + L-Glutamine + H+ + NADH -> 2 L-Glutamate + NAD+  (cytosol)
   Genes: (ACNMOQ_RS04880 and WP_017000872.1) or (WP_017000871.1 and WP_017000872.1)

3. Glutamate dehydrogenase  NAD, EC 1.4.1.4
   L-Glutamate + H2O + NAD+ -> 2-Oxoglutarate + H+ + NADH + Ammonium  (cytosol)
   Genes: WP_016999719.1 or ACNMOQ_RS10330

Genes: glnA, WP_016999719.1, ACNMOQ_RS10330, ACNMOQ_RS04880, WP_017000872.1, WP_017000871.1

Subsystem: Glutamate metabolism